AGORA2 Escherichia coli KTE69: Terpenoid backbone biosynthesis
Organism: Escherichia coli KTE69
20 reactions and 16 genes.

1. 1-deoxy-D-xylulose 5-phosphate synthase, EC 4.1.3.37
   Glyceraldehyde 3-phosphate + H+ + Pyruvate → CO2 + 1-deoxy-D-xylulose 5-phosphate  (cytosol)
   Genes: 1182676.3.708.peg

2. 1-deoxy-D-xylulose reductoisomerase, reversible, EC 1.1.1.267
   1-deoxy-D-xylulose 5-phosphate + H+ + NADPH ⇌ 2-C-methyl-D-erythritol 4-phosphate + NADP+  (cytosol)
   Genes: A1UA_RS23155 or WP_001570952.1

3. 2-C-methyl-D-erythritol 4-phosphate cytidylyltransferase, EC 2.7.7.60
   2-C-methyl-D-erythritol 4-phosphate + CTP + H+ → 4-(cytidine 5-diphospho)-2-C-methyl-D-erythritol + Diphosphate  (cytosol)
   Genes: WP_000246132.1 or A1UA_RS08965

4. 4-(cytidine 5-diphospho)-2-C-methyl-D-erythritol kinase, EC 2.7.1.148
   4-(cytidine 5-diphospho)-2-C-methyl-D-erythritol + ATP → 2-phospho-4-(cytidine 5-diphospho)-2-C-methyl-D-erythritol + ADP + H+  (cytosol)
   Genes: A1UA_RS13360

5. 2-C-methyl-D-erythritol 2,4-cyclodiphosphate synthase, EC 4.6.1.12
   2-phospho-4-(cytidine 5-diphospho)-2-C-methyl-D-erythritol → 2-C-methyl-D-erythritol 2,4-cyclodiphosphate + CMP  (cytosol)
   Genes: WP_001219242.1 or A1UA_RS08970

6. 2C-methyl-D-erythritol 2,4 cyclodiphosphate dehydratase, EC 1.17.7.1
   2-C-methyl-D-erythritol 2,4-cyclodiphosphate + NADH → 1-hydroxy-2-methyl-2-(E)-butenyl 4-diphosphate + H2O + NAD+  (cytosol)
   Genes: A1UA_RS09985

7. 1-hydroxy-2-methyl-2-(E)-butenyl 4-diphosphate reductase (dmpp), EC 1.17.1.2
   1-hydroxy-2-methyl-2-(E)-butenyl 4-diphosphate + H+ + NADH → Dimethylallyl diphosphate + H2O + NAD+  (cytosol)
   Genes: WP_001166395.1 or A1UA_RS23880

8. Dimethylallyl-diphosphate:aspulvinone-E dimethylallyltransferase
   Aspulvinone E + 2 Dimethylallyl diphosphate ⇌ Aspulvinone H + 2 Diphosphate  (cytosol)
   Genes: A1UA_RS01820

9. 4-hydroxy-3-methylbut-2-enyl diphosphate reductase (NADP), reversible, EC 1.17.1.2
   1-hydroxy-2-methyl-2-(E)-butenyl 4-diphosphate + H+ + NADPH ⇌ Dimethylallyl diphosphate + H2O + NADP+  (cytosol)
   Genes: A1UA_RS23880 or WP_001166395.1

10. dimethylallyl-diphosphate:leachianone-G 2-dimethylallyltransferase
   Dimethylallyl diphosphate + Leachianone G ⇌ Diphosphate + Sophoraflavanone G  (cytosol)
   Genes: A1UA_RS00910

11. dimethylallyl-diphosphate:naringenin 8-dimethylallyltransferase
   Dimethylallyl diphosphate + Naringenin ⇌ Flavaprenin + Diphosphate  (cytosol)
   Genes: A1UA_RS02415

12. 1-hydroxy-2-methyl-2-(E)-butenyl 4-diphosphate reductase (ipdp), EC 1.17.1.2
   1-hydroxy-2-methyl-2-(E)-butenyl 4-diphosphate + H+ + NADH → H2O + Isopentenyl diphosphate + NAD+  (cytosol)
   Genes: A1UA_RS23880 or WP_001166395.1

13. geranylgeranyltranstransferase, EC 2.5.1.81
   2-trans,6-trans,10-trans-geranylgeranyl diphosphate(3-) + Isopentenyl diphosphate → all-trans-Pentaprenyl diphosphate + Diphosphate  (cytosol)
   Genes: A1UA_RS06310

14. trans-pentaprenyltranstransferase, EC 2.5.1.90
   Isopentenyl diphosphate + all-trans-Pentaprenyl diphosphate → all-trans-Hexaprenyl diphosphate + Diphosphate  (cytosol)
   Genes: A1UA_RS06310

15. trans-hexaprenyltranstransferase, EC 2.5.1.30
   all-trans-Hexaprenyl diphosphate + Isopentenyl diphosphate → all-trans-Heptaprenyl diphosphate + Diphosphate  (cytosol)
   Genes: A1UA_RS06310

16. all-trans-Heptaprenyltransferase, EC 2.5.1.90
   all-trans-Heptaprenyl diphosphate + Isopentenyl diphosphate → all-trans-Octaprenyl diphosphate + Diphosphate  (cytosol)
   Genes: A1UA_RS06310

17. prenyl transferase, EC 2.5.1.30
   Farnesyl diphosphate + 4 Isopentenyl diphosphate → all-trans-Heptaprenyl diphosphate + 4 Diphosphate  (cytosol)

18. isopentenyl-diphosphateNAD(P)+ oxidoreductase, EC 1.17.1.2
   1-hydroxy-2-methyl-2-(E)-butenyl 4-diphosphate + H+ + NADPH → H2O + Isopentenyl diphosphate + NADP+  (cytosol)
   Genes: WP_001166395.1 or A1UA_RS23880

19. S-prenyl-L-cysteine:oxygen oxidoreductase
   H2O + O2 + Prenyl-L-cysteine → L-cysteine + Hydrogen peroxide + Prenal  (cytosol)
   Genes: WP_001572295.1

20. solanesyl-diphosphate:4-hydroxybenzoate nonaprenyltransferase
   4-hydroxybenzoate + all-trans-Nonaprenyl diphosphate; solanesyl diphosphate ⇌ Nonaprenyl-4-hydroxybenzoate + Diphosphate  (cytosol)
   Genes: A1UA_RS01820

Genes: A1UA_RS13360, A1UA_RS01820, WP_001166395.1, A1UA_RS23880, A1UA_RS23155, WP_001570952.1, 1182676.3.708.peg, A1UA_RS06310, A1UA_RS00910, A1UA_RS09985, WP_001219242.1, A1UA_RS08970, WP_000246132.1, A1UA_RS08965, A1UA_RS02415, WP_001572295.1